The Consensus Genome-Scale Metabolic Model of Yeast (hongzhonglu/digital_cell_course): Transport [erm, mm]
Organism: Saccharomyces cerevisiae S288C
30 reactions.

1. phosphatidate (1-16:0, 2-16:1) transport, ER membrane-mitochondrial membrane (r_3759)
   phosphatidate (1-16:0, 2-16:1) [endoplasmic reticulum membrane] <-> phosphatidate (1-16:0, 2-16:1) [mitochondrial membrane]

2. phosphatidate (1-16:1, 2-16:1) transport, ER membrane-mitochondrial membrane (r_3760)
   phosphatidate (1-16:1, 2-16:1) [endoplasmic reticulum membrane] <-> phosphatidate (1-16:1, 2-16:1) [mitochondrial membrane]

3. phosphatidate (1-18:0, 2-16:1) transport, ER membrane-mitochondrial membrane (r_3761)
   phosphatidate (1-18:0, 2-16:1) [endoplasmic reticulum membrane] <-> phosphatidate (1-18:0, 2-16:1) [mitochondrial membrane]

4. phosphatidate (1-18:1, 2-16:1) transport, ER membrane-mitochondrial membrane (r_3762)
   phosphatidate (1-18:1, 2-16:1) [endoplasmic reticulum membrane] <-> phosphatidate (1-18:1, 2-16:1) [mitochondrial membrane]

5. phosphatidate (1-16:0, 2-18:1) transport, ER membrane-mitochondrial membrane (r_3763)
   phosphatidate (1-16:0, 2-18:1) [endoplasmic reticulum membrane] <-> phosphatidate (1-16:0, 2-18:1) [mitochondrial membrane]

6. phosphatidate (1-16:1, 2-18:1) transport, ER membrane-mitochondrial membrane (r_3764)
   phosphatidate (1-16:1, 2-18:1) [endoplasmic reticulum membrane] <-> phosphatidate (1-16:1, 2-18:1) [mitochondrial membrane]

7. phosphatidyl-L-serine (1-16:0, 2-16:1) transport, ER membrane-mitochondrial membrane (r_3765)
   phosphatidyl-L-serine (1-16:0, 2-16:1) [endoplasmic reticulum membrane] <-> phosphatidyl-L-serine (1-16:0, 2-16:1) [mitochondrial membrane]

8. phosphatidyl-L-serine (1-16:1, 2-16:1) transport, ER membrane-mitochondrial membrane (r_3766)
   phosphatidyl-L-serine (1-16:1, 2-16:1) [endoplasmic reticulum membrane] <-> phosphatidyl-L-serine (1-16:1, 2-16:1) [mitochondrial membrane]

9. phosphatidyl-L-serine (1-18:0, 2-16:1) transport, ER membrane-mitochondrial membrane (r_3767)
   phosphatidyl-L-serine (1-18:0, 2-16:1) [endoplasmic reticulum membrane] <-> phosphatidyl-L-serine (1-18:0, 2-16:1) [mitochondrial membrane]

10. phosphatidyl-L-serine (1-18:1, 2-16:1) transport, ER membrane-mitochondrial membrane (r_3768)
   phosphatidyl-L-serine (1-18:1, 2-16:1) [endoplasmic reticulum membrane] <-> phosphatidyl-L-serine (1-18:1, 2-16:1) [mitochondrial membrane]

11. phosphatidyl-L-serine (1-16:0, 2-18:1) transport, ER membrane-mitochondrial membrane (r_3769)
   phosphatidyl-L-serine (1-16:0, 2-18:1) [endoplasmic reticulum membrane] <-> phosphatidyl-L-serine (1-16:0, 2-18:1) [mitochondrial membrane]

12. phosphatidyl-L-serine (1-16:1, 2-18:1) transport, ER membrane-mitochondrial membrane (r_3770)
   phosphatidyl-L-serine (1-16:1, 2-18:1) [endoplasmic reticulum membrane] <-> phosphatidyl-L-serine (1-16:1, 2-18:1) [mitochondrial membrane]

13. phosphatidyl-L-serine (1-18:0, 2-18:1) transport, ER membrane-mitochondrial membrane (r_3771)
   phosphatidyl-L-serine (1-18:0, 2-18:1) [endoplasmic reticulum membrane] <-> phosphatidyl-L-serine (1-18:0, 2-18:1) [mitochondrial membrane]

14. phosphatidyl-L-serine (1-18:1, 2-18:1) transport, ER membrane-mitochondrial membrane (r_3772)
   phosphatidyl-L-serine (1-18:1, 2-18:1) [endoplasmic reticulum membrane] <-> phosphatidyl-L-serine (1-18:1, 2-18:1) [mitochondrial membrane]

15. phosphatidylethanolamine (1-16:0, 2-16:1) transport, mitochondrial membrane-ER membrane (r_3773)
   phosphatidylethanolamine (1-16:0, 2-16:1) [mitochondrial membrane] <-> phosphatidylethanolamine (1-16:0, 2-16:1) [endoplasmic reticulum membrane]

16. phosphatidylethanolamine (1-16:1, 2-16:1) transport, mitochondrial membrane-ER membrane (r_3774)
   phosphatidylethanolamine (1-16:1, 2-16:1) [mitochondrial membrane] <-> phosphatidylethanolamine (1-16:1, 2-16:1) [endoplasmic reticulum membrane]

17. phosphatidylethanolamine (1-18:0, 2-16:1) transport, mitochondrial membrane-ER membrane (r_3775)
   phosphatidylethanolamine (1-18:0, 2-16:1) [mitochondrial membrane] <-> phosphatidylethanolamine (1-18:0, 2-16:1) [endoplasmic reticulum membrane]

18. phosphatidylethanolamine (1-18:1, 2-16:1) transport, mitochondrial membrane-ER membrane (r_3776)
   phosphatidylethanolamine (1-18:1, 2-16:1) [mitochondrial membrane] <-> phosphatidylethanolamine (1-18:1, 2-16:1) [endoplasmic reticulum membrane]

19. phosphatidylethanolamine (1-16:0, 2-18:1) transport, mitochondrial membrane-ER membrane (r_3777)
   phosphatidylethanolamine (1-16:0, 2-18:1) [mitochondrial membrane] <-> phosphatidylethanolamine (1-16:0, 2-18:1) [endoplasmic reticulum membrane]

20. phosphatidylethanolamine (1-16:1, 2-18:1) transport, mitochondrial membrane-ER membrane (r_3778)
   phosphatidylethanolamine (1-16:1, 2-18:1) [mitochondrial membrane] <-> phosphatidylethanolamine (1-16:1, 2-18:1) [endoplasmic reticulum membrane]

21. phosphatidylethanolamine (1-18:0, 2-18:1) transport, mitochondrial membrane-ER membrane (r_3779)
   phosphatidylethanolamine (1-18:0, 2-18:1) [mitochondrial membrane] <-> phosphatidylethanolamine (1-18:0, 2-18:1) [endoplasmic reticulum membrane]

22. phosphatidylethanolamine (1-18:1, 2-18:1) transport, mitochondrial membrane-ER membrane (r_3780)
   phosphatidylethanolamine (1-18:1, 2-18:1) [mitochondrial membrane] <-> phosphatidylethanolamine (1-18:1, 2-18:1) [endoplasmic reticulum membrane]

23. phosphatidylcholine (1-16:0, 2-16:1) transport, ER membrane-mitochondrial membrane (r_3781)
   phosphatidylcholine (1-16:0, 2-16:1) [endoplasmic reticulum membrane] <-> phosphatidylcholine (1-16:0, 2-16:1) [mitochondrial membrane]

24. phosphatidylcholine (1-16:1, 2-16:1) transport, ER membrane-mitochondrial membrane (r_3782)
   phosphatidylcholine (1-16:1, 2-16:1) [endoplasmic reticulum membrane] <-> phosphatidylcholine (1-16:1, 2-16:1) [mitochondrial membrane]

25. phosphatidylcholine (1-18:0, 2-16:1) transport, ER membrane-mitochondrial membrane (r_3783)
   phosphatidylcholine (1-18:0, 2-16:1) [endoplasmic reticulum membrane] <-> phosphatidylcholine (1-18:0, 2-16:1) [mitochondrial membrane]

26. phosphatidylcholine (1-18:1, 2-16:1) transport, ER membrane-mitochondrial membrane (r_3784)
   phosphatidylcholine (1-18:1, 2-16:1) [endoplasmic reticulum membrane] <-> phosphatidylcholine (1-18:1, 2-16:1) [mitochondrial membrane]

27. phosphatidylcholine (1-16:0, 2-18:1) transport, ER membrane-mitochondrial membrane (r_3785)
   phosphatidylcholine (1-16:0, 2-18:1) [endoplasmic reticulum membrane] <-> phosphatidylcholine (1-16:0, 2-18:1) [mitochondrial membrane]

28. phosphatidylcholine (1-16:1, 2-18:1) transport, ER membrane-mitochondrial membrane (r_3786)
   phosphatidylcholine (1-16:1, 2-18:1) [endoplasmic reticulum membrane] <-> phosphatidylcholine (1-16:1, 2-18:1) [mitochondrial membrane]

29. phosphatidylcholine (1-18:0, 2-18:1) transport, ER membrane-mitochondrial membrane (r_3787)
   phosphatidylcholine (1-18:0, 2-18:1) [endoplasmic reticulum membrane] <-> phosphatidylcholine (1-18:0, 2-18:1) [mitochondrial membrane]

30. phosphatidylcholine (1-18:1, 2-18:1) transport, ER membrane-mitochondrial membrane (r_3788)
   phosphatidylcholine (1-18:1, 2-18:1) [endoplasmic reticulum membrane] <-> phosphatidylcholine (1-18:1, 2-18:1) [mitochondrial membrane]